# Cardiolipin Biosynthesis CL(16:0/22:6(4Z,7Z,10Z,13Z,16Z,19Z)/18:1(11Z)/16:0) (SMP0027458, PW028335)

Organism: Homo sapiens
Category: Metabolite Pathway / Metabolic

## Description
Cardiolipin (CL) is an important component of the inner mitochondrial membrane where it constitutes about 20% of the total lipid composition. It is essential for the optimal function of numerous enzymes that are involved in mitochondrial energy metabolism. (Wikipedia) Cardiolipin biosynthesis occurs mainly in the mitochondria, but there also exists an alternative synthesis route for CDP-diacylglycerol that takes place in the endoplasmic reticulum. This second route may supplement this pathway. All membrane-localized enzymes are coloured dark green in the image. First, dihydroxyacetone phosphate (or glycerone phosphate) from glycolysis is used by the cytosolic enzyme glycerol-3-phosphate dehydrogenase [NAD(+)] to synthesize sn-glycerol 3-phosphate. Second, the mitochondrial outer membrane enzyme glycerol-3-phosphate acyltransferase esterifies an acyl-group to the sn-1 position of sn-glycerol 3-phosphate to form 1-acyl-sn-glycerol 3-phosphate (lysophosphatidic acid or LPA). Third, the enzyme 1-acyl-sn-glycerol-3-phosphate acyltransferase converts LPA into phosphatidic acid (PA or 1,2-diacyl-sn-glycerol 3-phosphate) by esterifying an acyl-group to the sn-2 position of the glycerol backbone. PA is then transferred to the inner mitochondrial membrane to continue cardiolipin synthesis. Fourth, magnesium-dependent phosphatidate cytidylyltransferase catalyzes the conversion of PA into CDP-diacylglycerol. Fifth, CDP-diacylglycerol--glycerol-3-phosphate 3-phosphatidyltransferase synthesizes phosphatidylglycerophosphate (PGP). Sixth, phosphatidylglycerophosphatase and protein-tyrosine phosphatase dephosphorylates PGP to form phosphatidylglycerol (PG). Last, cardiolipin synthase catalyzes the synthesis of cardiolipin by transferring a phosphatidyl group from a second CDP-diacylglycerol to PG. It requires a divalent metal cation cofactor.

## Reactions
1. NADH + Dihydroxyacetone phosphate + Hydrogen Ion => NAD + Glycerol 3-phosphate; catalysed by Glycerol-3-phosphate dehydrogenase [NAD(+)], cytoplasmic (GPD1)
2. Palmityl-CoA + Glycerol 3-phosphate => Coenzyme A + LPA(16:0/0:0); catalysed by Glycerol-3-phosphate acyltransferase 1, mitochondrial (GPAM)
3. Docosahexaenoyl-CoA + LPA(16:0/0:0) => Coenzyme A + PA(16:0/22:6(4Z,7Z,10Z,13Z,16Z,19Z)); catalysed by 1-acyl-sn-glycerol-3-phosphate acyltransferase epsilon (AGPAT5)
4. Cytidine triphosphate + PA(16:0/22:6(4Z,7Z,10Z,13Z,16Z,19Z)) => CDP-DG(16:0/22:6(4Z,7Z,10Z,13Z,16Z,19Z)) + Pyrophosphate; catalysed by Phosphatidate cytidylyltransferase 2 (CDS2); EC 2.7.7.41
5. CDP-DG(16:0/22:6(4Z,7Z,10Z,13Z,16Z,19Z)) + Glycerol 3-phosphate => Cytidine monophosphate + PGP(16:0/22:6(4Z,7Z,10Z,13Z,16Z,19Z)); catalysed by CDP-diacylglycerol--glycerol-3-phosphate 3-phosphatidyltransferase, mitochondrial (PGS1); EC 2.7.8.5
6. Water + PGP(16:0/22:6(4Z,7Z,10Z,13Z,16Z,19Z)) => PG(16:0/22:6(4Z,7Z,10Z,13Z,16Z,19Z)) + Phosphate; catalysed by Phosphatidylglycerophosphatase and protein-tyrosine phosphatase 1 (PTPMT1)
7. CDP-DG(18:1(11Z)/16:0) + PG(16:0/22:6(4Z,7Z,10Z,13Z,16Z,19Z)) => Cytidine monophosphate + CL(16:0/22:6(4Z,7Z,10Z,13Z,16Z,19Z)/18:1(11Z)/16:0); catalysed by Cardiolipin synthase (CRLS1)

## Linked pathways
Glycolysis via Dihydroxyacetone phosphate

## Proteins
Phosphatidate cytidylyltransferase 2 (CDS2, O95674); Cardiolipin synthase (CRLS1, Q9UJA2); CDP-diacylglycerol--glycerol-3-phosphate 3-phosphatidyltransferase, mitochondrial (PGS1, Q32NB8); Glycerol-3-phosphate acyltransferase 1, mitochondrial (GPAM, Q9HCL2); Glycerol-3-phosphate dehydrogenase [NAD(+)], cytoplasmic (GPD1, P21695); Phosphatidylglycerophosphatase and protein-tyrosine phosphatase 1 (PTPMT1, Q8WUK0); 1-acyl-sn-glycerol-3-phosphate acyltransferase epsilon (AGPAT5, Q9NUQ2)

## Metabolites
CDP-DG(16:0/22:6(4Z,7Z,10Z,13Z,16Z,19Z)); CDP-DG(18:1(11Z)/16:0); CL(16:0/22:6(4Z,7Z,10Z,13Z,16Z,19Z)/18:1(11Z)/16:0); Coenzyme A; Cytidine monophosphate; Cytidine triphosphate; Dihydroxyacetone phosphate; Docosahexaenoyl-CoA; Glycerol 3-phosphate; Hydrogen Ion; LPA(16:0/0:0); NAD; NADH; PA(16:0/22:6(4Z,7Z,10Z,13Z,16Z,19Z)); PG(16:0/22:6(4Z,7Z,10Z,13Z,16Z,19Z)); PGP(16:0/22:6(4Z,7Z,10Z,13Z,16Z,19Z)); Palmityl-CoA; Phosphate; Pyrophosphate; Water

## References
PMID 16678169, PMID 21173190, PMID 22409430, PMID 18238778, PMID 16460752, PMID 24549054, PMID 7772607, PMID 14702039, PMID 17974005